AGORA2 Enterococcus faecium VRE 108: ROS detoxification
Organism: Enterococcus faecium VRE 108
3 reactions and 3 genes.

1. Superoxide Dismutase, EC 1.15.1.1
   2 H+ + 2 superoxide -> Hydrogen peroxide + O2  (cytosol)
   Genes: SM5_RS13565
   KEGG R00275; MetaNetX MNXR104498

2. hydrogen peroxide reductase (thioredoxin), EC 1.11.1.7
   Hydrogen peroxide + Reduced thioredoxin -> 2 H2O + Oxidized thioredoxin  (cytosol)
   Genes: SM5_RS07525
   MetaNetX MNXR84323

3. Hydrogen-Peroxide:Hydrogen-Peroxide Oxidoreductase Ec:1.11.1.6
   2 Hydrogen peroxide -> 2 H2O + O2  (cytosol)
   Genes: SM5_RS16475
   MetaNetX MNXR1045

Genes: SM5_RS13565, SM5_RS07525, SM5_RS16475